One subsystem of Path2Models BMID000000141826, a genome-scale metabolic model of Desulfotomaculum carboxydivorans (strain DSM 14880 / VKM B-2319 / CO-1-SRB): 17 reactions and 26 genes.
The model assigns no subsystems; reactions are grouped by the KEGG pathway of their KEGG reaction, so a group may be only a fragment of its pathway. Arrows are two-way because the pipeline did not curate directions.

reaction | equation | compartment | EC | gene rule | PMID
L-Glutamate:ammonia ligase (ADP-forming) | H(+) + L-glutamine zwitterion + ADP + phosphate <=> NH4(+) + ATP + L-glutamate | intracellular | 6.3.1.2 | Desca_0515 or Desca_0518 or Desca_0519 or Desca_1372 or MetaCyc_GHXC_554_MONOMER or MetaCyc_GHXC_557_MONOMER or MetaCyc_GHXC_558_MONOMER | -
L-glutamate:ferredoxin oxidoreductase (transaminating) | 2 H(+) + 2 reduced ferredoxin + 2-oxoglutarate + L-glutamine zwitterion <=> 2 oxidized ferredoxin + 2 L-glutamate | intracellular | 1.4.7.1 | Desca_0520 or MetaCyc_GHXC_555_MONOMER or MetaCyc_GHXC_559_MONOMER | -
glycine synthase | glycine + (6S)-5,6,7,8-tetrahydrofolate + NAD(+) <=> NADH(2-) + CO(2) + NH4(+) + (6R)-5,10-methylenetetrahydrofolate | intracellular | 1.4.4.2, 1.8.1.4, 2.1.2.10 | Desca_2282 or Desca_2283 or MetaCyc_GHXC_159_MONOMER | -
Formate:NAD+ oxidoreductase | formate + NAD(+) <=> NADH(2-) + CO(2) | intracellular | 1.2.1.2 | Desca_1018 or Desca_2060 or MetaCyc_GHXC_1071_MONOMER or MetaCyc_GHXC_869_MONOMER | -
Formate:ferricytochrome-b1 oxidoreductase | H(+) + CO(2) + ferrocytochrome b1 <=> formate + ferricytochrome b1 | intracellular | 1.2.2.1 | MetaCyc_GHXC_1071_MONOMER | -
10-Formyltetrahydrofolate amidohydrolase | H2O + 10-formyltetrahydrofolate(2-) <=> H(+) + formate + (6S)-5,6,7,8-tetrahydrofolate | intracellular | 3.5.1.10 | - | -
5,10-Methylenetetrahydrofolate:glycine hydroxymethyltransferase | (6R)-5,10-methylenetetrahydrofolate + H2O + glycine <=> L-serine + (6S)-5,6,7,8-tetrahydrofolate | intracellular | 2.1.2.1 | Desca_2642 or Desca_2283 or MetaCyc_GHXC_2730_MONOMER | -
L-Serine:glyoxylate aminotransferase | L-serine + glyoxylate <=> glycine + 3-hydroxypyruvate | intracellular | 2.6.1.45 | Desca_2642 or MetaCyc_GHXC_23_MONOMER | -
(S)-malate:NAD+ oxidoreductase | H(+) + NADH(2-) + oxaloacetate <=> NAD(+) + (S)-malate | intracellular | 1.1.1.299, 1.1.1.37, 1.1.1.38 | Desca_1386 | -
Glycolate:NAD+ oxidoreductase | H(+) + NADH(2-) + glyoxylate <=> glycolate + NAD(+) | intracellular | 1.1.1.26, 1.1.1.29, 1.1.1.79 | Desca_0864 or Desca_2222 | -
Glycolate:oxygen 2-oxidoreductase | hydrogen peroxide + glyoxylate <=> glycolate + dioxygen | intracellular | 1.1.3.-, 1.1.3.15 | Desca_0864 or Desca_2222 | -
glycolate:NADP+ oxidoreductase | H(+) + NADPH + glyoxylate <=> glycolate + NADP(+) | intracellular | 1.1.1.26, 1.1.1.79 | Desca_0864 or Desca_2222 | -
glycolate:acceptor 2-oxidoreductase | AH2 + glyoxylate <=> glycolate + an oxidized electron acceptor | intracellular | 1.1.99.14 | Desca_0864 or Desca_2222 | -
hydrogen-peroxide:hydrogen-peroxide oxidoreductase | 2 H2O + dioxygen <=> 2 hydrogen peroxide | intracellular | 1.11.1.21, 1.11.1.6 | MetaCyc_GHXC_480_MONOMER | -
ATP:(R)-glycerate 3-phosphotransferase | H(+) + 3-phospho-D-glycerate + ADP <=> D-glycerate + ATP | intracellular | 2.7.1.31 | Desca_0761 or MetaCyc_GHXC_806_MONOMER | -
citrate hydro-lyase (cis-aconitate-forming) | H2O + cis-aconitate(3-) <=> citrate | intracellular | 4.2.1.3, 4.2.1.4 | - | -
acetyl-CoA:oxaloacetate C-acetyltransferase (thioester-hydrolysing) | H2O + acetyl-CoA(4-) + oxaloacetate <=> H(+) + CoA + citrate | intracellular | 2.3.3.1, 2.3.3.3, 4.1.3.7 | - | -

Subsystem: Glyoxylate and dicarboxylate metabolism